blankName (bioengtaltech/eciYali5-GEM): Alkane metabolism
Organism: Yarrowia lipolytica CLIB122
89 reactions and 13 genes.

1. alkane oxidase (C10)
   H+_p+1 + oxygen + decane + NADPH + 40.6087 prot_Q6C4K6 -> decanol + H2O + NADP(+)  (cytoplasm)
   Genes: YALI0E25982g

2. alkane oxidase (C10) (reversible)
   decanol + H2O + NADP(+) + 49.966 prot_Q6C4K6 -> H+_p+1 + oxygen + decane + NADPH  (cytoplasm)
   Genes: YALI0E25982g

3. alkane oxidase (C10)
   H+_p+1 + oxygen + decane + NADPH + 2.26732 prot_F2Z6H3 -> decanol + H2O + NADP(+)  (cytoplasm)
   Genes: YALI0B13816g

4. alkane oxidase (C10) (reversible)
   decanol + H2O + NADP(+) + 2.46893 prot_F2Z6H3 -> H+_p+1 + oxygen + decane + NADPH  (cytoplasm)
   Genes: YALI0B13816g

5. long-chain alcohol dehydrogenase (C10) (reversible)
   2 H+_p+1 + 2 NADH + decanal + 0.32533 prot_Q6C297 -> 2 NAD + decanol + H2O  (cytoplasm)
   Genes: YALI0F09603g

6. long-chain alcohol dehydrogenase (C10)
   2 NAD + decanol + H2O + 4.19742 prot_Q6C297 -> 2 H+_p+1 + 2 NADH + decanal  (cytoplasm)
   Genes: YALI0F09603g

7. long-chain alcohol dehydrogenase (C10) (reversible)
   2 H+_p+1 + 2 NADH + decanal + 0.00626569 prot_Q6C7T0 -> 2 NAD + decanol + H2O  (cytoplasm)
   Genes: YALI0D25630g

8. long-chain alcohol dehydrogenase (C10)
   2 NAD + decanol + H2O + 2.68472 prot_Q6C7T0 -> 2 H+_p+1 + 2 NADH + decanal  (cytoplasm)
   Genes: YALI0D25630g

9. long-chain alcohol dehydrogenase (C10) (reversible)
   2 H+_p+1 + 2 NADH + decanal -> 2 NAD + decanol + H2O  (cytoplasm)
   Genes: YALI0E07787g

10. long-chain alcohol dehydrogenase (C10)
   2 NAD + decanol + H2O -> 2 H+_p+1 + 2 NADH + decanal  (cytoplasm)
   Genes: YALI0E07787g

11. long-chain alcohol dehydrogenase (C10) (reversible)
   2 H+_p+1 + 2 NADH + decanal + 0.00625338 prot_Q6CGT5 -> 2 NAD + decanol + H2O  (cytoplasm)
   Genes: YALI0A16379g

12. long-chain alcohol dehydrogenase (C10)
   2 NAD + decanol + H2O + 1.07334 prot_Q6CGT5 -> 2 H+_p+1 + 2 NADH + decanal  (cytoplasm)
   Genes: YALI0A16379g

13. long-chain alcohol dehydrogenase (C10) (reversible)
   2 H+_p+1 + 2 NADH + decanal + 0.64096 prot_Q6C5R5 -> 2 NAD + decanol + H2O  (cytoplasm)
   Genes: YALI0E15818g

14. long-chain alcohol dehydrogenase (C10)
   2 NAD + decanol + H2O + 1.20618 prot_Q6C5R5 -> 2 H+_p+1 + 2 NADH + decanal  (cytoplasm)
   Genes: YALI0E15818g

15. long-chain alcohol dehydrogenase (C10) (reversible)
   2 H+_p+1 + 2 NADH + decanal + 4.73675 prot_Q6CAJ7 -> 2 NAD + decanol + H2O  (cytoplasm)
   Genes: YALI0D02167g

16. long-chain alcohol dehydrogenase (C10)
   2 NAD + decanol + H2O + 15.3726 prot_Q6CAJ7 -> 2 H+_p+1 + 2 NADH + decanal  (cytoplasm)
   Genes: YALI0D02167g

17. long-chain alcohol dehydrogenase (C10) (reversible)
   2 H+_p+1 + 2 NADH + decanal + 0.00624241 prot_Q6CGX5 -> 2 NAD + decanol + H2O  (cytoplasm)
   Genes: YALI0A15147g

18. long-chain alcohol dehydrogenase (C10)
   2 NAD + decanol + H2O + 0.0809905 prot_Q6CGX5 -> 2 H+_p+1 + 2 NADH + decanal  (cytoplasm)
   Genes: YALI0A15147g

19. long-chain alcohol dehydrogenase (C10) (reversible)
   2 H+_p+1 + 2 NADH + decanal + 0.00633759 prot_Q6C6P0 -> 2 NAD + decanol + H2O  (cytoplasm)
   Genes: YALI0E07766g

20. long-chain alcohol dehydrogenase (C10)
   2 NAD + decanol + H2O + 0.640227 prot_Q6C6P0 -> 2 H+_p+1 + 2 NADH + decanal  (cytoplasm)
   Genes: YALI0E07766g

21. alkane oxidase (C12)
   H+_p+1 + oxygen + dodecane + NADPH + 146.972 prot_F2Z623 -> dodecanol + H2O + NADP(+)  (cytoplasm)
   Genes: YALI0B01848g

22. alkane oxidase (C12) (reversible)
   dodecanol + H2O + NADP(+) + 174.262 prot_F2Z623 -> H+_p+1 + oxygen + dodecane + NADPH  (cytoplasm)
   Genes: YALI0B01848g

23. alkane oxidase (C12)
   H+_p+1 + oxygen + dodecane + NADPH + 2.25442 prot_F2Z6H3 -> dodecanol + H2O + NADP(+)  (cytoplasm)
   Genes: YALI0B13816g

24. alkane oxidase (C12) (reversible)
   dodecanol + H2O + NADP(+) + 2.42276 prot_F2Z6H3 -> H+_p+1 + oxygen + dodecane + NADPH  (cytoplasm)
   Genes: YALI0B13816g

25. long-chain alcohol dehydrogenase (C12) (reversible)
   2 H+_p+1 + 2 NADH + dodecanal + 0.32533 prot_Q6C297 -> 2 NAD + dodecanol + H2O  (cytoplasm)
   Genes: YALI0F09603g

26. long-chain alcohol dehydrogenase (C12)
   2 NAD + dodecanol + H2O + 4.18849 prot_Q6C297 -> 2 H+_p+1 + 2 NADH + dodecanal  (cytoplasm)
   Genes: YALI0F09603g

27. long-chain alcohol dehydrogenase (C12) (reversible)
   2 H+_p+1 + 2 NADH + dodecanal + 0.00626569 prot_Q6C7T0 -> 2 NAD + dodecanol + H2O  (cytoplasm)
   Genes: YALI0D25630g

28. long-chain alcohol dehydrogenase (C12)
   2 NAD + dodecanol + H2O + 2.59129 prot_Q6C7T0 -> 2 H+_p+1 + 2 NADH + dodecanal  (cytoplasm)
   Genes: YALI0D25630g

29. long-chain alcohol dehydrogenase (C12) (reversible)
   2 H+_p+1 + 2 NADH + dodecanal -> 2 NAD + dodecanol + H2O  (cytoplasm)
   Genes: YALI0E07787g

30. long-chain alcohol dehydrogenase (C12)
   2 NAD + dodecanol + H2O -> 2 H+_p+1 + 2 NADH + dodecanal  (cytoplasm)
   Genes: YALI0E07787g

31. long-chain alcohol dehydrogenase (C12) (reversible)
   2 H+_p+1 + 2 NADH + dodecanal + 0.00625338 prot_Q6CGT5 -> 2 NAD + dodecanol + H2O  (cytoplasm)
   Genes: YALI0A16379g

32. long-chain alcohol dehydrogenase (C12)
   2 NAD + dodecanol + H2O + 1.04782 prot_Q6CGT5 -> 2 H+_p+1 + 2 NADH + dodecanal  (cytoplasm)
   Genes: YALI0A16379g

33. long-chain alcohol dehydrogenase (C12) (reversible)
   2 H+_p+1 + 2 NADH + dodecanal + 0.708343 prot_Q6C5R5 -> 2 NAD + dodecanol + H2O  (cytoplasm)
   Genes: YALI0E15818g

34. long-chain alcohol dehydrogenase (C12)
   2 NAD + dodecanol + H2O + 1.17733 prot_Q6C5R5 -> 2 H+_p+1 + 2 NADH + dodecanal  (cytoplasm)
   Genes: YALI0E15818g

35. long-chain alcohol dehydrogenase (C12) (reversible)
   2 H+_p+1 + 2 NADH + dodecanal + 4.95526 prot_Q6CAJ7 -> 2 NAD + dodecanol + H2O  (cytoplasm)
   Genes: YALI0D02167g

36. long-chain alcohol dehydrogenase (C12)
   2 NAD + dodecanol + H2O + 15.5341 prot_Q6CAJ7 -> 2 H+_p+1 + 2 NADH + dodecanal  (cytoplasm)
   Genes: YALI0D02167g

37. long-chain alcohol dehydrogenase (C12) (reversible)
   2 H+_p+1 + 2 NADH + dodecanal + 0.00624241 prot_Q6CGX5 -> 2 NAD + dodecanol + H2O  (cytoplasm)
   Genes: YALI0A15147g

38. long-chain alcohol dehydrogenase (C12)
   2 NAD + dodecanol + H2O + 0.0793069 prot_Q6CGX5 -> 2 H+_p+1 + 2 NADH + dodecanal  (cytoplasm)
   Genes: YALI0A15147g

39. long-chain alcohol dehydrogenase (C12) (reversible)
   2 H+_p+1 + 2 NADH + dodecanal + 0.00633759 prot_Q6C6P0 -> 2 NAD + dodecanol + H2O  (cytoplasm)
   Genes: YALI0E07766g

40. long-chain alcohol dehydrogenase (C12)
   2 NAD + dodecanol + H2O + 0.624901 prot_Q6C6P0 -> 2 H+_p+1 + 2 NADH + dodecanal  (cytoplasm)
   Genes: YALI0E07766g

41. alkane oxidase (C16)
   H+_p+1 + oxygen + hexadecane + NADPH + 155.979 prot_F2Z623 -> hexadecanol + H2O + NADP(+)  (cytoplasm)
   Genes: YALI0B01848g

42. alkane oxidase (C16) (reversible)
   hexadecanol + H2O + NADP(+) + 177.578 prot_F2Z623 -> H+_p+1 + oxygen + hexadecane + NADPH  (cytoplasm)
   Genes: YALI0B01848g

43. alkane oxidase (C16)
   H+_p+1 + oxygen + hexadecane + NADPH + 2.23758 prot_F2Z6H3 -> hexadecanol + H2O + NADP(+)  (cytoplasm)
   Genes: YALI0B13816g

44. alkane oxidase (C16) (reversible)
   hexadecanol + H2O + NADP(+) + 2.36423 prot_F2Z6H3 -> H+_p+1 + oxygen + hexadecane + NADPH  (cytoplasm)
   Genes: YALI0B13816g

45. alkane oxidase (C16)
   H+_p+1 + oxygen + hexadecane + NADPH + 6.85553 prot_F2Z6J3 -> hexadecanol + H2O + NADP(+)  (cytoplasm)
   Genes: YALI0F01320g

46. alkane oxidase (C16) (reversible)
   hexadecanol + H2O + NADP(+) + 9.08852 prot_F2Z6J3 -> H+_p+1 + oxygen + hexadecane + NADPH  (cytoplasm)
   Genes: YALI0F01320g

47. long-chain alcohol dehydrogenase (C16) (reversible)
   2 H+_p+1 + 2 NADH + hexadecanal + 0.32533 prot_Q6C297 -> 2 NAD + hexadecanol + H2O  (cytoplasm)
   Genes: YALI0F09603g

48. long-chain alcohol dehydrogenase (C16)
   2 NAD + hexadecanol + H2O + 4.1768 prot_Q6C297 -> 2 H+_p+1 + 2 NADH + hexadecanal  (cytoplasm)
   Genes: YALI0F09603g

49. long-chain alcohol dehydrogenase (C16) (reversible)
   2 H+_p+1 + 2 NADH + hexadecanal + 0.00626569 prot_Q6C7T0 -> 2 NAD + hexadecanol + H2O  (cytoplasm)
   Genes: YALI0D25630g

50. long-chain alcohol dehydrogenase (C16)
   2 NAD + hexadecanol + H2O + 2.48048 prot_Q6C7T0 -> 2 H+_p+1 + 2 NADH + hexadecanal  (cytoplasm)
   Genes: YALI0D25630g

51. long-chain alcohol dehydrogenase (C16) (reversible)
   2 H+_p+1 + 2 NADH + hexadecanal -> 2 NAD + hexadecanol + H2O  (cytoplasm)
   Genes: YALI0E07787g

52. long-chain alcohol dehydrogenase (C16)
   2 NAD + hexadecanol + H2O -> 2 H+_p+1 + 2 NADH + hexadecanal  (cytoplasm)
   Genes: YALI0E07787g

53. long-chain alcohol dehydrogenase (C16) (reversible)
   2 H+_p+1 + 2 NADH + hexadecanal + 0.00625338 prot_Q6CGT5 -> 2 NAD + hexadecanol + H2O  (cytoplasm)
   Genes: YALI0A16379g

54. long-chain alcohol dehydrogenase (C16)
   2 NAD + hexadecanol + H2O + 1.01569 prot_Q6CGT5 -> 2 H+_p+1 + 2 NADH + hexadecanal  (cytoplasm)
   Genes: YALI0A16379g

55. long-chain alcohol dehydrogenase (C16) (reversible)
   2 H+_p+1 + 2 NADH + hexadecanal + 0.790945 prot_Q6C5R5 -> 2 NAD + hexadecanol + H2O  (cytoplasm)
   Genes: YALI0E15818g

56. long-chain alcohol dehydrogenase (C16)
   2 NAD + hexadecanol + H2O + 1.14102 prot_Q6C5R5 -> 2 H+_p+1 + 2 NADH + hexadecanal  (cytoplasm)
   Genes: YALI0E15818g

57. long-chain alcohol dehydrogenase (C16) (reversible)
   2 H+_p+1 + 2 NADH + hexadecanal + 6.2712 prot_Q6CAJ7 -> 2 NAD + hexadecanol + H2O  (cytoplasm)
   Genes: YALI0D02167g

58. long-chain alcohol dehydrogenase (C16)
   2 NAD + hexadecanol + H2O + 15.749 prot_Q6CAJ7 -> 2 H+_p+1 + 2 NADH + hexadecanal  (cytoplasm)
   Genes: YALI0D02167g

59. long-chain alcohol dehydrogenase (C16) (reversible)
   2 H+_p+1 + 2 NADH + hexadecanal + 0.00624241 prot_Q6CGX5 -> 2 NAD + hexadecanol + H2O  (cytoplasm)
   Genes: YALI0A15147g

60. long-chain alcohol dehydrogenase (C16)
   2 NAD + hexadecanol + H2O + 0.0771801 prot_Q6CGX5 -> 2 H+_p+1 + 2 NADH + hexadecanal  (cytoplasm)
   Genes: YALI0A15147g

61. long-chain alcohol dehydrogenase (C16) (reversible)
   2 H+_p+1 + 2 NADH + hexadecanal + 0.00633759 prot_Q6C6P0 -> 2 NAD + hexadecanol + H2O  (cytoplasm)
   Genes: YALI0E07766g

62. long-chain alcohol dehydrogenase (C16)
   2 NAD + hexadecanol + H2O + 0.605612 prot_Q6C6P0 -> 2 H+_p+1 + 2 NADH + hexadecanal  (cytoplasm)
   Genes: YALI0E07766g

63. long-chain alcohol oxidase (C16)
   oxygen + hexadecanol + 3.64257 prot_Q6CEP8 -> hexadecanal + hydrogen peroxide  (cytoplasm)
   Genes: YALI0B14014g

64. long-chain aldehyde dehydrogenase (C12)
   NAD + dodecanal + H2O + 2.94042 prot_Q6C297 -> 2 H+_p+1 + decanoate + NADH  (cytoplasm)
   Genes: YALI0F09603g

65. long-chain aldehyde dehydrogenase (C12)
   NAD + dodecanal + H2O + 1.80971 prot_Q6C7T0 -> 2 H+_p+1 + decanoate + NADH  (cytoplasm)
   Genes: YALI0D25630g

66. long-chain aldehyde dehydrogenase (C12)
   NAD + dodecanal + H2O -> 2 H+_p+1 + decanoate + NADH  (cytoplasm)
   Genes: YALI0E07787g

67. long-chain aldehyde dehydrogenase (C12)
   NAD + dodecanal + H2O + 0.672151 prot_Q6CGT5 -> 2 H+_p+1 + decanoate + NADH  (cytoplasm)
   Genes: YALI0A16379g

68. long-chain aldehyde dehydrogenase (C12)
   NAD + dodecanal + H2O + 0.708343 prot_Q6C5R5 -> 2 H+_p+1 + decanoate + NADH  (cytoplasm)
   Genes: YALI0E15818g

69. long-chain aldehyde dehydrogenase (C12)
   NAD + dodecanal + H2O + 4.95526 prot_Q6CAJ7 -> 2 H+_p+1 + decanoate + NADH  (cytoplasm)
   Genes: YALI0D02167g

70. long-chain aldehyde dehydrogenase (C12)
   NAD + dodecanal + H2O + 0.0462906 prot_Q6CGX5 -> 2 H+_p+1 + decanoate + NADH  (cytoplasm)
   Genes: YALI0A15147g

71. long-chain aldehyde dehydrogenase (C12)
   NAD + dodecanal + H2O + 0.394876 prot_Q6C6P0 -> 2 H+_p+1 + decanoate + NADH  (cytoplasm)
   Genes: YALI0E07766g

72. long-chain alcohol oxidase (C12)
   oxygen + dodecanol + 3.77151 prot_Q6CEP8 -> dodecanal + hydrogen peroxide  (cytoplasm)
   Genes: YALI0B14014g

73. long-chain aldehyde dehydrogenase (C10)
   NAD + decanal + H2O + 2.70579 prot_Q6C297 -> 2 H+_p+1 + decanoate + NADH  (cytoplasm)
   Genes: YALI0F09603g

74. long-chain aldehyde dehydrogenase (C10)
   NAD + decanal + H2O + 1.68065 prot_Q6C7T0 -> 2 H+_p+1 + decanoate + NADH  (cytoplasm)
   Genes: YALI0D25630g

75. long-chain aldehyde dehydrogenase (C10)
   NAD + decanal + H2O -> 2 H+_p+1 + decanoate + NADH  (cytoplasm)
   Genes: YALI0E07787g

76. long-chain aldehyde dehydrogenase (C10)
   NAD + decanal + H2O + 0.632419 prot_Q6CGT5 -> 2 H+_p+1 + decanoate + NADH  (cytoplasm)
   Genes: YALI0A16379g

77. long-chain aldehyde dehydrogenase (C10)
   NAD + decanal + H2O + 0.64096 prot_Q6C5R5 -> 2 H+_p+1 + decanoate + NADH  (cytoplasm)
   Genes: YALI0E15818g

78. long-chain aldehyde dehydrogenase (C10)
   NAD + decanal + H2O + 4.73675 prot_Q6CAJ7 -> 2 H+_p+1 + decanoate + NADH  (cytoplasm)
   Genes: YALI0D02167g

79. long-chain aldehyde dehydrogenase (C10)
   NAD + decanal + H2O + 0.0420696 prot_Q6CGX5 -> 2 H+_p+1 + decanoate + NADH  (cytoplasm)
   Genes: YALI0A15147g

80. long-chain aldehyde dehydrogenase (C10)
   NAD + decanal + H2O + 0.370552 prot_Q6C6P0 -> 2 H+_p+1 + decanoate + NADH  (cytoplasm)
   Genes: YALI0E07766g

81. long-chain aldehyde dehydrogenase (C16)
   NAD + decanal + H2O + 2.70579 prot_Q6C297 -> 2 H+_p+1 + decanoate + NADH  (cytoplasm)
   Genes: YALI0F09603g

82. long-chain aldehyde dehydrogenase (C16)
   NAD + decanal + H2O + 1.68065 prot_Q6C7T0 -> 2 H+_p+1 + decanoate + NADH  (cytoplasm)
   Genes: YALI0D25630g

83. long-chain aldehyde dehydrogenase (C16)
   NAD + decanal + H2O -> 2 H+_p+1 + decanoate + NADH  (cytoplasm)
   Genes: YALI0E07787g

84. long-chain aldehyde dehydrogenase (C16)
   NAD + decanal + H2O + 0.632419 prot_Q6CGT5 -> 2 H+_p+1 + decanoate + NADH  (cytoplasm)
   Genes: YALI0A16379g

85. long-chain aldehyde dehydrogenase (C16)
   NAD + decanal + H2O + 0.64096 prot_Q6C5R5 -> 2 H+_p+1 + decanoate + NADH  (cytoplasm)
   Genes: YALI0E15818g

86. long-chain aldehyde dehydrogenase (C16)
   NAD + decanal + H2O + 4.73675 prot_Q6CAJ7 -> 2 H+_p+1 + decanoate + NADH  (cytoplasm)
   Genes: YALI0D02167g

87. long-chain aldehyde dehydrogenase (C16)
   NAD + decanal + H2O + 0.0420696 prot_Q6CGX5 -> 2 H+_p+1 + decanoate + NADH  (cytoplasm)
   Genes: YALI0A15147g

88. long-chain aldehyde dehydrogenase (C16)
   NAD + decanal + H2O + 0.370552 prot_Q6C6P0 -> 2 H+_p+1 + decanoate + NADH  (cytoplasm)
   Genes: YALI0E07766g

89. long-chain alcohol oxidase (C10)
   oxygen + decanol + 3.87425 prot_Q6CEP8 -> decanal + hydrogen peroxide  (cytoplasm)
   Genes: YALI0B14014g